1499684.0 (lanl/friendlyNets): Pyruvate metabolism
Organism: Clostridium jeddahitimonense
7 reactions and 11 genes.
The model file names no subsystems; reactions are grouped by the subsystem or pathway that their identifiers have in BiGG, VMH, KEGG or MetaCyc, so a group may be only a fragment of its pathway.

reaction | equation | compartment | EC | gene rule | PMID
rxn00162_c0: oxaloacetate carboxy-lyase (pyruvate-forming) | Oxaloacetate + H+ → CO2 + Pyruvate | cytosol | 1.1.1.38, 1.1.1.40, 4.1.1.112 | WP_118468732.1 or WP_022360208.1 or WP_107001324.1 | -
rxn00145_c0: (S)-Lactate:ferricytochrome-c 2-oxidoreductase | 2 Cytochrome c3+ + L-Lactate ⇌ 2 Cytochrome c2+ + Pyruvate + 2 H+ | cytosol | 1.1.2.3 | WP_118651170.1 | -
rxn00151_c0: ATP:pyruvate,phosphate phosphotransferase | ATP + Phosphate + Pyruvate → PPi + AMP + Phosphoenolpyruvate + 2 H+ | cytosol | 2.7.9.1 | WP_270808524.1 | -
rxn00227_c0: Acetyl phosphate phosphohydrolase | H2O + Acetylphosphate → Phosphate + Acetate + H+ | cytosol | 3.6.1.7 | WP_270487732.1 | -
rxn00161_c0: (S)-Malate:NADP+ oxidoreductase(oxaloacetate-decarboxylating) | NADP + L-Malate → NADPH + CO2 + Pyruvate | cytosol | 1.1.1.40 | WP_270224090.1 | -
rxn00157_c0: Acetyl-CoA:formate C-acetyltransferase | Acetyl-CoA + Formate → CoA + Pyruvate | cytosol | 2.3.1.54 | WP_107001103.1 or WP_270807912.1 or WP_117796067.1 | -
rxn01834_c0: (R)-S-Lactoylglutathione methylglyoxal-lyase (isomerizing) | (R)-S-Lactoylglutathione ⇌ GSH + 2-Oxopropanal | cytosol | 4.4.1.5 | WP_022360591.1 | -